V_parvula (behzadk/ParaGEM): Cysteine Metabolism
Organism: an organism or community that the file does not name
11 reactions and 8 genes.
The model file names no subsystems; reactions are grouped by the subsystem or pathway that their identifiers have in BiGG, VMH, KEGG or MetaCyc, so a group may be only a fragment of its pathway.

1. Alanyl aminopeptidase (cys-gly), EC 3.4.13.18
   Cys-Gly + H2O → L-Cysteine + Glycine  (cytosol)
   Genes: ACZ23959_1

2. Cysteine synthase  Thiosulfate, EC 2.5.1.47, 2.5.1.49, 4.2.99.8
   O-Acetyl-L-serine + Reduced thioredoxin + Thiosulfate ⇌ Acetate + L-Cysteine + H+ + Sulfite + Oxidized thioredoxin  (cytosol)
   Genes: ACZ25256_1

3. Cysteine Desulfhydrase, EC 4.4.1.8
   L-Cysteine + H2O → Hydrogen sulfide + Ammonium + Pyruvate  (cytosol)
   Genes: ACZ23950_1

4. Cysteine synthase, EC 2.5.1.65
   O-Acetyl-L-serine + Hydrogen sulfide → Acetate + L-Cysteine + H+  (cytosol)
   Genes: ACZ23829_1 or ACZ25256_1

5. Cysteine synthase, EC 2.5.1.47, 2.5.1.65
   O-Acetyl-L-serine + Hydrogen sulfide → Acetate + L-Cysteine  (cytosol)
   Genes: ACZ25256_1

6. Sulfate adenyltransferase, EC 2.7.7.4
   ATP + GTP + H2O + Sulfate → Adenosine 5'-phosphosulfate + GDP + Phosphate + Diphosphate  (cytosol)
   Genes: ACZ25190_1

7. Adenylyl-sulfate kinase, EC 2.7.1.25
   Adenosine 5'-phosphosulfate + ATP → ADP + H+ + 3'-Phosphoadenylyl sulfate  (cytosol)
   Genes: ACZ24354_1

8. Phosphoadenylyl-sulfate reductase (thioredoxin), EC 1.8.4.8
   3'-Phosphoadenylyl sulfate + Reduced thioredoxin → 2 H+ + Adenosine 3',5'-bisphosphate + Sulfite + Oxidized thioredoxin  (cytosol)
   Genes: ACZ24802_1

9. 3',5'-bisphosphate nucleotidase, EC 3.1.3.7
   H2O + Adenosine 3',5'-bisphosphate → AMP + Phosphate  (cytosol)

10. Serine O-acetyltransferase, EC 2.3.1.30
   Acetyl-CoA + L-Serine ⇌ O-Acetyl-L-serine + CoA  (cytosol)
   Genes: ACZ23830_1

11. O-acetyl-L-serine sulfhydrylase, EC 2.5.1.47
   O-Acetyl-L-serine + Thiosulfate → Acetate + S-Sulfo-L-cysteine  (cytosol)
   Genes: ACZ25256_1